Biosynthesis of ansamycins in Zygosaccharomyces rouxii (strain ATCC 2623 / CBS 732 / NBRC 1130 / NCYC 568 / NRRL Y-229)
Subsystem of Path2Models BMID000000140682, a genome-scale metabolic model of Zygosaccharomyces rouxii (strain ATCC 2623 / CBS 732 / NBRC 1130 / NCYC 568 / NRRL Y-229). It holds 1 reaction and 1 gene.
The model assigns no subsystems; reactions are grouped by the KEGG pathway of their KEGG reaction, so a group may be only a fragment of its pathway. Arrows are two-way because the pipeline did not curate directions.

reaction | equation | compartment | EC | gene rule | PMID
MNXR60191_i: sedoheptulose-7-phosphate:D-glyceraldehyde-3-phosphate glycolaldehydetransferase | sedoheptulose 7-phosphate(2-) + 1-deoxy-1-imino-D-erythrose 4-phosphate ⇌ 3-amino-3-deoxy-D-fructose 6-phosphate + D-ribose 5-phosphate | intracellular | 2.2.1.-, 2.2.1.1 | ZYRO0C16632g | -